A KEGG organism pathway
Organism: Bacillus sp. OxB-1 (Prokaryotes > Bacteria > Bacilli > Bacillus)
Projected from a reference pathway through KEGG orthologs, so not all of it need apply to this organism.

[Reaction sequence 1]
1. Pyruvate + Thiamin diphosphate => 2-(alpha-Hydroxyethyl)thiamine diphosphate. Pyruvate + Thiamin diphosphate <=> 2-(alpha-Hydroxyethyl)thiamine diphosphate + CO2 (R00014, EC 1.2.4.1). Catalysed by pyruvate dehydrogenase E1 component subunit alpha: OXB_1903; pyruvate dehydrogenase E1 component subunit beta: OXB_1904.
2. 2-(alpha-Hydroxyethyl)thiamine diphosphate + Enzyme N6-(lipoyl)lysine <=> [Dihydrolipoyllysine-residue acetyltransferase] S-acetyldihydrolipoyllysine + Thiamin diphosphate (R03270, EC 1.2.4.1). Catalysed by pyruvate dehydrogenase E1 component subunit alpha: OXB_1903; pyruvate dehydrogenase E1 component subunit beta: OXB_1904.
3. [Dihydrolipoyllysine-residue acetyltransferase] S-acetyldihydrolipoyllysine => Acetyl-CoA + Enzyme N6-(dihydrolipoyl)lysine. Acetyl-CoA + Enzyme N6-(dihydrolipoyl)lysine <=> CoA + [Dihydrolipoyllysine-residue acetyltransferase] S-acetyldihydrolipoyllysine (R02569, EC 2.3.1.12). Catalysed by pyruvate dehydrogenase E2 component (dihydrolipoyllysine-residue acetyltransferase): OXB_1905.
* Alternative to steps 1-3: Pyruvate => Acetyl-CoA. Pyruvate + CoA + NAD+ <=> Acetyl-CoA + CO2 + NADH + H+ (R00209, EC 1.2.1.104). Catalysed by pyruvate dehydrogenase E1 component subunit alpha: OXB_1903; pyruvate dehydrogenase E1 component subunit beta: OXB_1904; dihydrolipoyl dehydrogenase: OXB_1906, OXB_2732; pyruvate dehydrogenase E2 component (dihydrolipoyllysine-residue acetyltransferase): OXB_1905.
4. Enzyme N6-(dihydrolipoyl)lysine <=> Enzyme N6-(lipoyl)lysine. Enzyme N6-(dihydrolipoyl)lysine + NAD+ <=> Enzyme N6-(lipoyl)lysine + NADH + H+ (R07618, EC 1.8.1.4). Catalysed by dihydrolipoyl dehydrogenase: OXB_1906, OXB_2732.

[Reaction sequence 2]
1. Glycine + Lipoylprotein <=> [Protein]-S8-aminomethyldihydrolipoyllysine + CO2 (R03425, EC 1.4.4.2). Catalysed by glycine cleavage system P protein (glycine dehydrogenase) subunit 1: OXB_2798; glycine cleavage system P protein (glycine dehydrogenase) subunit 2: OXB_2797.
2. [Protein]-S8-aminomethyldihydrolipoyllysine + Tetrahydrofolate <=> Dihydrolipoylprotein + 5,10-Methylenetetrahydrofolate + Ammonia (R04125, EC 2.1.2.10). Catalysed by glycine cleavage system T protein (aminomethyltransferase): OXB_2799.
3. Dihydrolipoylprotein <=> Lipoylprotein. Dihydrolipoylprotein + NAD+ <=> Lipoylprotein + NADH + H+ (R03815, EC 1.8.1.4). Catalysed by dihydrolipoyl dehydrogenase: OXB_1906, OXB_2732.
4. From the substrate of step 2: Glycine + Tetrahydrofolate => Ammonia + 5,10-Methylenetetrahydrofolate. Glycine + Tetrahydrofolate + NAD+ <=> 5,10-Methylenetetrahydrofolate + Ammonia + CO2 + NADH + H+ (R01221, EC 1.4.1.27). Catalysed by glycine cleavage system P protein (glycine dehydrogenase) subunit 1: OXB_2798; glycine cleavage system P protein (glycine dehydrogenase) subunit 2: OXB_2797; dihydrolipoyl dehydrogenase: OXB_1906, OXB_2732; glycine cleavage system T protein (aminomethyltransferase): OXB_2799; glycine cleavage system H protein: OXB_0078.

[Reaction sequence 3]
1. Octanoyl-[acp] => [Glycine cleavage system H]-N6-octanoyl-L-lysine. Octanoyl-[acp] + Glycine cleavage system H <=> [Glycine cleavage system H]-N6-octanoyl-L-lysine + Acyl-carrier protein (R12428, EC 2.3.1.181). Catalysed by lipoyl(octanoyl) transferase: OXB_2764.
2. [Glycine cleavage system H]-N6-octanoyl-L-lysine => Dihydrolipoylprotein. [Glycine cleavage system H]-N6-octanoyl-L-lysine + [Fe-S] cluster scaffold protein carrying a [4Fe-4S]2+ cluster + 2 S-Adenosyl-L-methionine + 2 Reduced [2Fe-2S] ferredoxin + 8 H+ <=> Dihydrolipoylprotein + [Fe-S] cluster scaffold protein + 2 Hydrogen sulfide + 4 Fe2+ + 2 L-Methionine + 2 5'-Deoxyadenosine + 2 Oxidized [2Fe-2S] ferredoxin (R12424, EC 2.8.1.8). Catalysed by lipoyl synthase: OXB_0059.
3. Dihydrolipoylprotein => Enzyme N6-(dihydrolipoyl)lysine. Dihydrolipoylprotein + Lipoyl-carrier protein E2 <=> Glycine cleavage system H + Enzyme N6-(dihydrolipoyl)lysine (R12432, EC 2.3.1.204). Catalysed by lipoyl-[GcvH]:protein N-lipoyltransferase: OXB_1381.

[Further reactions]
* [Lipoyl-carrier protein E2]-N6-octanoyl-L-lysine => Enzyme N6-(dihydrolipoyl)lysine. [Lipoyl-carrier protein E2]-N6-octanoyl-L-lysine + [Fe-S] cluster scaffold protein carrying a [4Fe-4S]2+ cluster + 2 S-Adenosyl-L-methionine + 2 Reduced [2Fe-2S] ferredoxin + 8 H+ <=> Enzyme N6-(dihydrolipoyl)lysine + [Fe-S] cluster scaffold protein + 2 Hydrogen sulfide + 4 Fe2+ + 2 L-Methionine + 2 5'-Deoxyadenosine + 2 Oxidized [2Fe-2S] ferredoxin (R12423, EC 2.8.1.8). Catalysed by lipoyl synthase: OXB_0059.
* Links Enzyme N6-(dihydrolipoyl)lysine + 2-Methylpropanoyl-CoA and [Dihydrolipoyllysine-residue (2-methylpropanoyl)transferase] S-(2-methylpropanoyl)dihydrolipoyllysine. 2-Methylpropanoyl-CoA + Enzyme N6-(dihydrolipoyl)lysine <=> CoA + [Dihydrolipoyllysine-residue (2-methylpropanoyl)transferase] S-(2-methylpropanoyl)dihydrolipoyllysine (R02662, EC 2.3.1.168). Catalysed by 2-oxoisovalerate dehydrogenase E2 component (dihydrolipoyl transacylase): OXB_2729, OXB_2919.
* Links Enzyme N6-(dihydrolipoyl)lysine + (S)-2-Methylbutanoyl-CoA and [Dihydrolipoyllysine-residue (2-methylpropanoyl)transferase] S-(2-methylbutanoyl)dihydrolipoyllysine. (S)-2-Methylbutanoyl-CoA + Enzyme N6-(dihydrolipoyl)lysine <=> CoA + [Dihydrolipoyllysine-residue (2-methylpropanoyl)transferase] S-(2-methylbutanoyl)dihydrolipoyllysine (R03174, EC 2.3.1.168). Catalysed by 2-oxoisovalerate dehydrogenase E2 component (dihydrolipoyl transacylase): OXB_2729, OXB_2919.
* Links Enzyme N6-(dihydrolipoyl)lysine + 3-Methylbutanoyl-CoA and [Dihydrolipoyllysine-residue (2-methylpropanoyl)transferase] S-(3-methylbutanoyl)dihydrolipoyllysine. 3-Methylbutanoyl-CoA + Enzyme N6-(dihydrolipoyl)lysine <=> CoA + [Dihydrolipoyllysine-residue (2-methylpropanoyl)transferase] S-(3-methylbutanoyl)dihydrolipoyllysine (R04097, EC 2.3.1.168). Catalysed by 2-oxoisovalerate dehydrogenase E2 component (dihydrolipoyl transacylase): OXB_2729, OXB_2919.
* 2-Oxoglutarate + Thiamin diphosphate => 3-Carboxy-1-hydroxypropyl-ThPP. 2-Oxoglutarate + Thiamin diphosphate <=> 3-Carboxy-1-hydroxypropyl-ThPP + CO2 (R00621, EC 1.2.4.2). Catalysed by 2-oxoglutarate dehydrogenase E1 component: OXB_2541.
* 3-Carboxy-1-hydroxypropyl-ThPP + Enzyme N6-(lipoyl)lysine <=> [Dihydrolipoyllysine-residue succinyltransferase] S-succinyldihydrolipoyllysine + Thiamin diphosphate (R03316, EC 1.2.4.2). Catalysed by 2-oxoglutarate dehydrogenase E1 component: OXB_2541.
* Links Thiamin diphosphate + 3-Methyl-2-oxobutanoic acid and 2-Methyl-1-hydroxypropyl-ThPP. 3-Methyl-2-oxobutanoic acid + Thiamin diphosphate <=> 2-Methyl-1-hydroxypropyl-ThPP + CO2 (R07599, EC 1.2.4.4). Catalysed by 2-oxoisovalerate dehydrogenase E1 component subunit alpha: OXB_2731, OXB_2921; 2-oxoisovalerate dehydrogenase E1 component subunit beta: OXB_2730, OXB_2920.
* Links 2-Methyl-1-hydroxypropyl-ThPP + Enzyme N6-(lipoyl)lysine and Thiamin diphosphate + [Dihydrolipoyllysine-residue (2-methylpropanoyl)transferase] S-(2-methylpropanoyl)dihydrolipoyllysine. 2-Methyl-1-hydroxypropyl-ThPP + Enzyme N6-(lipoyl)lysine <=> [Dihydrolipoyllysine-residue (2-methylpropanoyl)transferase] S-(2-methylpropanoyl)dihydrolipoyllysine + Thiamin diphosphate (R07600, EC 1.2.4.4). Catalysed by 2-oxoisovalerate dehydrogenase E1 component subunit alpha: OXB_2731, OXB_2921; 2-oxoisovalerate dehydrogenase E1 component subunit beta: OXB_2730, OXB_2920.
* Links Thiamin diphosphate + 4-Methyl-2-oxopentanoate and 3-Methyl-1-hydroxybutyl-ThPP. 4-Methyl-2-oxopentanoate + Thiamin diphosphate <=> 3-Methyl-1-hydroxybutyl-ThPP + CO2 (R07601, EC 1.2.4.4). Catalysed by 2-oxoisovalerate dehydrogenase E1 component subunit alpha: OXB_2731, OXB_2921; 2-oxoisovalerate dehydrogenase E1 component subunit beta: OXB_2730, OXB_2920.
* Links 3-Methyl-1-hydroxybutyl-ThPP + Enzyme N6-(lipoyl)lysine and Thiamin diphosphate + [Dihydrolipoyllysine-residue (2-methylpropanoyl)transferase] S-(3-methylbutanoyl)dihydrolipoyllysine. 3-Methyl-1-hydroxybutyl-ThPP + Enzyme N6-(lipoyl)lysine <=> [Dihydrolipoyllysine-residue (2-methylpropanoyl)transferase] S-(3-methylbutanoyl)dihydrolipoyllysine + Thiamin diphosphate (R07602, EC 1.2.4.4). Catalysed by 2-oxoisovalerate dehydrogenase E1 component subunit alpha: OXB_2731, OXB_2921; 2-oxoisovalerate dehydrogenase E1 component subunit beta: OXB_2730, OXB_2920.
* Links Thiamin diphosphate + (S)-3-Methyl-2-oxopentanoic acid and 2-Methyl-1-hydroxybutyl-ThPP. (S)-3-Methyl-2-oxopentanoic acid + Thiamin diphosphate <=> 2-Methyl-1-hydroxybutyl-ThPP + CO2 (R07603, EC 1.2.4.4). Catalysed by 2-oxoisovalerate dehydrogenase E1 component subunit alpha: OXB_2731, OXB_2921; 2-oxoisovalerate dehydrogenase E1 component subunit beta: OXB_2730, OXB_2920.
* Links 2-Methyl-1-hydroxybutyl-ThPP + Enzyme N6-(lipoyl)lysine and Thiamin diphosphate + [Dihydrolipoyllysine-residue (2-methylpropanoyl)transferase] S-(2-methylbutanoyl)dihydrolipoyllysine. 2-Methyl-1-hydroxybutyl-ThPP + Enzyme N6-(lipoyl)lysine <=> [Dihydrolipoyllysine-residue (2-methylpropanoyl)transferase] S-(2-methylbutanoyl)dihydrolipoyllysine + Thiamin diphosphate (R07604, EC 1.2.4.4). Catalysed by 2-oxoisovalerate dehydrogenase E1 component subunit alpha: OXB_2731, OXB_2921; 2-oxoisovalerate dehydrogenase E1 component subunit beta: OXB_2730, OXB_2920.
* [Dihydrolipoyllysine-residue succinyltransferase] S-glutaryldihydrolipoyllysine => Enzyme N6-(dihydrolipoyl)lysine + Glutaryl-CoA. Glutaryl-CoA + Enzyme N6-(dihydrolipoyl)lysine <=> CoA + [Dihydrolipoyllysine-residue succinyltransferase] S-glutaryldihydrolipoyllysine (R02571, EC 2.3.1.61). Catalysed by 2-oxoglutarate dehydrogenase E2 component (dihydrolipoamide succinyltransferase): OXB_2542.
* [Dihydrolipoyllysine-residue succinyltransferase] S-succinyldihydrolipoyllysine => Succinyl-CoA + Enzyme N6-(dihydrolipoyl)lysine. Succinyl-CoA + Enzyme N6-(dihydrolipoyl)lysine <=> CoA + [Dihydrolipoyllysine-residue succinyltransferase] S-succinyldihydrolipoyllysine (R02570, EC 2.3.1.61). Catalysed by 2-oxoglutarate dehydrogenase E2 component (dihydrolipoamide succinyltransferase): OXB_2542.
* (R)-Lipoate => Lipoyl-AMP. ATP + (R)-Lipoate <=> Diphosphate + Lipoyl-AMP (R07770, EC 6.3.1.20). Catalysed by lipoate---protein ligase: OXB_1667.
* Octanoic acid => [Lipoyl-carrier protein E2]-N6-octanoyl-L-lysine. ATP + Octanoic acid + Lipoyl-carrier protein E2 <=> [Lipoyl-carrier protein E2]-N6-octanoyl-L-lysine + AMP + Diphosphate (R12429, EC 6.3.1.20). Catalysed by lipoate---protein ligase: OXB_1667.
* (R)-Lipoate => Lipoylprotein. ATP + (R)-Lipoate + Glycine cleavage system H <=> Lipoylprotein + AMP + Diphosphate (R12433, EC 6.3.1.20). Catalysed by lipoate---protein ligase: OXB_1667.
* Dihydrolipoate => Dihydrolipoyl-AMP. ATP + Dihydrolipoate <=> Dihydrolipoyl-AMP + Diphosphate (R12434). Catalysed by lipoate---protein ligase: OXB_1667.
* (R)-Lipoate => Enzyme N6-(lipoyl)lysine. ATP + (R)-Lipoate + Lipoyl-carrier protein E2 <=> Enzyme N6-(lipoyl)lysine + AMP + Diphosphate (R12449, EC 6.3.1.20). Catalysed by lipoate---protein ligase: OXB_1667.

Name of this pathway: Lipoic acid metabolism - Bacillus sp. OxB-1
KEGG pathway baco00785
Class: Metabolism > Metabolism of cofactors and vitamins

[Modules complete in this genome]
* Glycine cleavage system (M00621)
* Pyruvate oxidation, pyruvate => acetyl-CoA (M00307)
* Lipoic acid biosynthesis, animals and bacteria, octanoyl-ACP => dihydrolipoyl-H => dihydrolipoyl-E2 (M00883)
